Valine, leucine, and isoleucine metabolism in Streptococcus mutans N29
Subsystem of AGORA2 Streptococcus mutans N29, a genome-scale metabolic model of Streptococcus mutans N29, version 2.01. It holds 27 reactions and 21 genes.

reaction | equation | compartment | EC | gene rule | PMID
acyl-CoA dehydrogenase (Isobutiryl-CoA) | 2 isobutyryl-CoA(4-) + O2 => 2 2-Methylprop-2-enoyl-CoA + 2 Water | cytosol | 1.3.8.1 | SMU56_RS07635 | -
dihydroxy-acid dehydratase (2,3-dihydroxy-3-methylbutanoate) | (R)-2,3-Dihydroxy-3-methylbutanoate => 3-methyl-2-oxobutanoate + Water | cytosol | 4.2.1.9 | 857138.3.494.peg | -
3-methyl-2-oxobutanoate synthase | 3-Carboxy-3-hydroxy-4-methylpentanoate + Coenzyme A + proton <=> 3-methyl-2-oxobutanoate + Acetyl-CoA + Water | cytosol | 2.3.3.13, 4.1.3.12 | 857138.3.19.peg | -
Valine Transaminase | 2-Oxoglutarate + L-valine <=> 3-methyl-2-oxobutanoate + L-glutamate | cytosol | 2.6.1.42, 2.6.1.6 | 857138.3.383_18.peg | -
Isoleucine Transaminase | 2-Oxoglutarate + L-isoleucine <=> 3-methyl-2-oxopentanoate + L-glutamate | cytosol | 2.6.1.42 | 857138.3.383_18.peg | -
2-oxoisovalerate dehydrogenase (acylating; 3-methyl-2-oxopentanoate) | 3-methyl-2-oxopentanoate + Coenzyme A + Nicotinamide adenine dinucleotide => 2-methylbutanoyl-CoA(4-) + Carbon dioxide + Nicotinamide adenine dinucleotide - reduced | cytosol | 1.2.1.25 | - | -
(S)-2-methylbutanoyl-CoA:oxygen 2,3-oxidoreductase | 2 2-methylbutanoyl-CoA(4-) + O2 => 2 2-methylcrotonoyl-CoA(4-) + 2 Water | cytosol | 1.3.8.1 | SMU56_RS07635 | -
Leucine Transaminase | 2-Oxoglutarate + L-leucine <=> 4-methyl-2-oxopentanoate + L-glutamate | cytosol | 2.6.1.42, 2.6.1.6, 2.6.1.67 | 857138.3.383_18.peg | -
2-oxoisovalerate dehydrogenase (acylating; 4-methyl-2-oxopentaoate) | 4-methyl-2-oxopentanoate + Coenzyme A + Nicotinamide adenine dinucleotide <=> Carbon dioxide + Isovaleryl-CoA + Nicotinamide adenine dinucleotide - reduced | cytosol | 1.2.1.25 | - | -
(2R,3S)-3-methylmalate:NAD+ oxidoreductase | D-erythro-3-Methylmalate + Nicotinamide adenine dinucleotide => 2-Oxobutanoate + Carbon dioxide + Nicotinamide adenine dinucleotide - reduced | cytosol | - | 857138.3.20.peg | -
(S)-2-Aceto-2-hydroxybutanoate pyruvate-lyase (carboxylating) | 2-Oxobutanoate + Hydroxy ethyl Thiamin diphosphate <=> (S)-2-Aceto-2-hydroxybutanoate + Thiamine diphosphate | cytosol | 2.2.1.6 | 857138.3.240_6.peg or 857138.3.241_7.peg | -
(S)-2-Aceto-2-hydroxybutanoate isomerase | (S)-2-Aceto-2-hydroxybutanoate <=> (R)-3-Hydroxy-3-methyl-2-oxopentanoate | cytosol | 1.1.1.86, 5.4.99.3 | (SMU56_RS08100 or WP_002281068.1) or (SMU56_RS08100 or WP_002281068.1) | -
(R)-2,3-Dihydroxy-3-methylpentanoate:NADP+ oxidoreductase | (R)-2,3-Dihydroxy-3-methylpentanoate + Nicotinamide adenine dinucleotide phosphate <=> (R)-3-Hydroxy-3-methyl-2-oxopentanoate + proton + Nicotinamide adenine dinucleotide phosphate - reduced | cytosol | 1.1.1.86 | (WP_002281068.1 or SMU56_RS08100) or (WP_002281068.1 or SMU56_RS08100) | -
ketol-acid reductoisomerase (2-Acetolactate) | (S)-2-Aceto-2-hydroxybutanoate + proton + Nicotinamide adenine dinucleotide phosphate - reduced <=> (R)-2,3-Dihydroxy-3-methylpentanoate + Nicotinamide adenine dinucleotide phosphate | cytosol | 1.1.1.86 | 857138.3.242.peg | -
Dihydroxy-acid dehydratase (2,3-dihydroxy-3-methylpentanoate) | (R)-2,3-Dihydroxy-3-methylpentanoate => 3-methyl-2-oxopentanoate + Water | cytosol | 4.2.1.9 | 857138.3.494.peg | -
pyruvatethiamin diphosphate acetaldehydetransferase | proton + Pyruvate + Thiamine diphosphate => Carbon dioxide + Hydroxy ethyl Thiamin diphosphate | cytosol | 2.2.1.6 | (SMU56_RS08110 and (ilvN or SMU56_RS08105)) or SMU56_RS04250 or (SMU56_RS04375 and SMU56_RS04380) or WP_002280701.1 | -
2-Acetolactate pyruvate-lyase (carboxylating) | (S)-2-Acetolactate + Thiamine diphosphate <=> Hydroxy ethyl Thiamin diphosphate + Pyruvate | cytosol | 2.2.1.6 | 857138.3.240_6.peg or 857138.3.241_7.peg | -
acetolactate synthase | proton + 2 Pyruvate => (S)-2-Acetolactate + Carbon dioxide | cytosol | 2.2.1.6 | WP_002280701.1 | -
(S)-2-Acetolactate isomerase | (S)-2-Acetolactate <=> 2-Oxo-3-hydroxyisovalerate | cytosol | 5.4.99.3, 1.1.1.86 | 857138.3.242.peg | -
ketol-acid reductoisomerase (2,3-dihydroxy-3-methylbutanoate) | (R)-2,3-Dihydroxy-3-methylbutanoate + Nicotinamide adenine dinucleotide phosphate <=> 2-Oxo-3-hydroxyisovalerate + proton + Nicotinamide adenine dinucleotide phosphate - reduced | cytosol | 1.1.1.86 | 857138.3.242.peg | -
ketol-acid reductoisomerase (2,3-dihydroxy-3-methylbutanoate) | (R)-2,3-Dihydroxy-3-methylbutanoate + Nicotinamide adenine dinucleotide phosphate <=> (S)-2-Acetolactate + proton + Nicotinamide adenine dinucleotide phosphate - reduced | cytosol | 1.1.1.86 | 857138.3.242.peg | -
Lipoamide synthase | S-Acetyldihydrolipoamide + Thiamine diphosphate => Hydroxy ethyl Thiamin diphosphate + lipoamide | cytosol | 1.2.4.1 | SMU56_RS04375 and SMU56_RS04380 | -
3-isopropylmalate dehydrogenase (EC 1.1.1.85) | 3-Carboxy-2-hydroxy-4-methylpentanoate + Nicotinamide adenine dinucleotide <=> 3-Carboxy-4-methyl-2-oxopentanoate + proton + Nicotinamide adenine dinucleotide - reduced | cytosol | 1.1.1.85 | 857138.3.20.peg | -
2-Oxo-4-methyl-3-carboxypentanoate decarboxylation | 3-Carboxy-4-methyl-2-oxopentanoate + proton => 4-methyl-2-oxopentanoate + Carbon dioxide | cytosol | 1.1.1.85 | - | -
3-isopropylmalate dehydratase | 3-Carboxy-2-hydroxy-4-methylpentanoate <=> 2-Isopropylmaleate + Water | cytosol | 4.2.1.33 | 857138.3.21_15.peg or 857138.3.22_16.peg | -
2-isopropylmalate hydratase | 2-Isopropylmaleate + Water <=> 3-Carboxy-3-hydroxy-4-methylpentanoate | cytosol | 4.2.1.33 | 857138.3.21_15.peg or 857138.3.22_16.peg | -
(2R,3S)-2-methylmalyl-CoA hydro-lyase (2-methylfumaryl-CoA-forming) | L-erythro-3-Methylmalyl-CoA <=> Water + proton + Mesaconyl-CoA | cytosol | - | WP_002281031.1 or WP_002281708.1 | -

Genes: WP_002281068.1, SMU56_RS08100, 857138.3.19.peg, 857138.3.240_6.peg, 857138.3.241_7.peg, WP_002280701.1, SMU56_RS08110, ilvN, SMU56_RS08105, SMU56_RS04250, SMU56_RS04375, SMU56_RS04380, SMU56_RS07635, 857138.3.242.peg, 857138.3.494.peg, 857138.3.383_18.peg, 857138.3.20.peg, 857138.3.21_15.peg, 857138.3.22_16.peg, WP_002281031.1, WP_002281708.1